# Isoleucine Biosynthesis (SMP0399590)

Organism: Proteus mirabilis ATCC 29906
Category: Metabolite Pathway / Metabolic
Propagated by homology from SMP0000838

## Summary
Isoleucine biosynthesis begins with L-threonine from the threonine biosynthesis pathway. L-threonine interacts with threonine dehydratase biosynthetic releasing water, a hydrogen ion and (2Z)-2-aminobut-2-enoate. The latter is isomerized into a 2-iminobutanoate which interacts with water and a hydrogen ion spontaneously, resulting in the release of ammonium and 2-ketobutyric acid. 2-ketobutyric acid reacts with pyruvic acid and hydrogen ions through an acetohydroxybutanoate synthase / acetolactate synthase 2 resulting in carbon dioxide and (S)-2-Aceto-2-hydroxybutanoic acid. (S)-2-Aceto-2-hydroxybutanoic acid is reduced by an NADPH driven acetohydroxy acid isomeroreductase releasing NADP and acetohydroxy acid isomeroreductase. The latter compound is dehydrated by a dihydroxy acid dehydratase resulting in 3-methyl-2-oxovaleric acid. This compound reacts in a reversible reaction with L-glutamic acid through a Branched-chain-amino-acid aminotransferase resulting in oxoglutaric acid and L-isoleucine. L-isoleucine can also be transported into the cytoplasm through two different methods: a branched chain amino acid ABC transporter or a branched chain amino acid transporter BrnQy.